PEP-dependent transporter in an organism or community that the file does not name
Subsystem of SRR9222184.asm1 (Gibbons-Lab/2021_microbiome_course_data), a genome-scale metabolic model of an organism or community that the file does not name. It holds 4 reactions and 7 genes.
The model file names no subsystems; reactions are grouped by the subsystem or pathway that their identifiers have in BiGG, VMH, KEGG or MetaCyc, so a group may be only a fragment of its pathway.

1. CELLBpts_2
   Cellobiose [extracellular space] + 2 H+ [cytosol] + Phosphoenolpyruvate [cytosol] → Cellobiose 6 phosphate C12H21O14P [cytosol] + Pyruvate [cytosol]
   Genes: k79_99_2

2. GLCADpts
   Alpha D-glucose [extracellular space] + Phosphoenolpyruvate [cytosol] → Alpha-D-glucose 6 phosphate [cytosol] + Pyruvate [cytosol]
   Genes: (k79_101_19 and k79_101_20) or (k79_101_20 and k79_126_74)

3. D-sorbitol transport via PEP:Pyr PTS
   Phosphoenolpyruvate [cytosol] + D-Sorbitol [extracellular space] → Pyruvate [cytosol] + D-Sorbitol 6-phosphate [cytosol]
   Genes: k79_101_21 and k79_101_22

4. TGTpts
   Phosphoenolpyruvate [cytosol] + Tagatose [extracellular space] → Pyruvate [cytosol] + D-Tagatose 6-phosphate [cytosol]
   Genes: k79_46_13